Model Exported from COBRA Toolbox (emilpaulitz/PCM): MetaCyc:stachyose degradation
Organism: an organism or community that the file does not name
10 reactions and 1 gene.

reaction | equation | compartment | EC | gene rule | PMID
R00502: UTP:alpha-D-galactose-1-phosphate uridylyltransferase | Uridine triphosphate + alpha-D-Galactose 1-phosphate + 0.44695 prot_standard => Diphosphate, Pyrophosphate + UDP-alpha-D-galactose + H+, proton | chloroplast | 2.7.7.10, 2.7.7.64 | - | -
R00502_REV: UTP:alpha-D-galactose-1-phosphate uridylyltransferase (reversible) | Diphosphate, Pyrophosphate + UDP-alpha-D-galactose + H+, proton + 0.44695 prot_standard => Uridine triphosphate + alpha-D-Galactose 1-phosphate | chloroplast | 2.7.7.10, 2.7.7.64 | - | -
UGPase_h: UDPG pyrophosphorylase | Uridine triphosphate + H+, proton + Glucose 1-phosphate + 0.0365105 prot_G00700 => Diphosphate, Pyrophosphate + UDP-Glucose | chloroplast | 2.7.7.9 | ATIshikawa_3G51210 | -
UGPase_h_REV: UDPG pyrophosphorylase (reversible) | Diphosphate, Pyrophosphate + UDP-Glucose + 0.0365105 prot_G00700 => Uridine triphosphate + H+, proton + Glucose 1-phosphate | chloroplast | 2.7.7.9 | ATIshikawa_3G51210 | -
R00955_REV: UDP-glucose:alpha-D-galactose-1-phosphate uridylyltransferase (reversible) | UDP-alpha-D-galactose + 2 H+, proton + Glucose 1-phosphate + 0.44695 prot_standard => UDP-Glucose + alpha-D-Galactose 1-phosphate | chloroplast | 2.7.7.12 | - | -
R00955: UDP-glucose:alpha-D-galactose-1-phosphate uridylyltransferase | UDP-Glucose + alpha-D-Galactose 1-phosphate + 0.44695 prot_standard => UDP-alpha-D-galactose + 2 H+, proton + Glucose 1-phosphate | chloroplast | 2.7.7.12 | - | -
UGE_h_REV: UDPG epimerase (reversible) | UDP-alpha-D-galactose + 0.44695 prot_standard => UDP-Glucose | chloroplast | 5.1.3.2 | - | -
UGE_h: UDPG epimerase | UDP-Glucose + 0.44695 prot_standard => UDP-alpha-D-galactose | chloroplast | 5.1.3.2 | - | -
R01092: ATP:alpha-D-galactose 1-phosphotransferase | Adenosine 5-triphosphate + H+, proton + alpha-D-Galactose + 0.44695 prot_standard => Adenosine 5-diphosphate + alpha-D-Galactose 1-phosphate | chloroplast | 2.7.1.6 | - | -
R01092_REV: ATP:alpha-D-galactose 1-phosphotransferase (reversible) | Adenosine 5-diphosphate + alpha-D-Galactose 1-phosphate + 0.44695 prot_standard => Adenosine 5-triphosphate + H+, proton + alpha-D-Galactose | chloroplast | 2.7.1.6 | - | -